akk_GCF_000020225.1 (Zhangjyfree/fast-mic-manuscript): genome-scale metabolic model of an organism or community that the file does not name
File akk_GCF_000020225.1.xml in the GitHub repository Zhangjyfree/fast-mic-manuscript.
gapseq version: 2.0.0 9b137060; Sequence DB version: 1.4 (Bacteria, 2025-12-01)

The model has 1449 reactions, 1285 metabolites and 362 genes. Metabolites by compartment: cytosol 1143, extracellular space 139, periplasm 3.

Subsystems (reactions, genes):
- Reactions with no subsystem: 287, 52
- Exchange and demand reactions: 138, 0
- palmitate biosynthesis II (type II fatty acid synthase): 114, 9
- stearate biosynthesis II (bacteria and plants): 114, 9
- PWY-8279: 113, 9
- stearate biosynthesis IV: 100, 8
- anteiso-branched-chain fatty acid biosynthesis: 90, 10
- odd iso-branched-chain fatty acid biosynthesis: 90, 10
- even iso-branched-chain fatty acid biosynthesis: 90, 10
- fatty acid elongation -- saturated: 88, 5
- palmitoleate biosynthesis I (from (5Z)-dodec-5-enoate): 81, 9
- mycolate biosynthesis: 79, 6
- streptorubin B biosynthesis: 77, 5
- MUC-GLYCAN DEG: 76, 20
- 8-amino-7-oxononanoate biosynthesis I: 76, 7
- gondoate biosynthesis (anaerobic): 75, 5
- oleate biosynthesis IV (anaerobic): 75, 5
- (5Z)-dodecenoate biosynthesis II: 75, 5
- (5Z)-dodecenoate biosynthesis I: 75, 5
- cis-vaccenate biosynthesis: 71, 9
- 8-amino-7-oxononanoate biosynthesis IV: 59, 6
- glycolysis I (from glucose 6-phosphate): 44, 12
- PWY-8427: 44, 3
- glycolysis II (from fructose 6-phosphate): 40, 11
- glycolysis III (from glucose): 40, 12
- palmitate biosynthesis I (type I fatty acid synthase): 40, 9
- glycolysis IV (plant cytosol): 37, 12
- long chain fatty acid ester synthesis (engineered): 34, 2
- formaldehyde assimilation II (assimilatory RuMP Cycle): 33, 4
- octane oxidation: 33, 0
- long-chain fatty acid activation: 33, 0
- wax esters biosynthesis II: 33, 0
- 6-gingerol analog biosynthesis (engineered): 33, 0
- fatty acid salvage: 33, 0
- oleate beta-oxidation: 33, 0
- BIFIDOSHUNT2: 32, 9
- methylaspartate cycle: 31, 11
- TCA cycle I (prokaryotic): 31, 11
- melibiose degradation: 31, 3
- Bifidobacterium shunt: 30, 9
- TCA cycle VII (acetate-producers): 29, 6
- TCA cycle VI (Helicobacter): 28, 5
- reductive TCA cycle I: 27, 7
- partial TCA cycle (obligate autotrophs): 27, 5
- TCA cycle V (2-oxoglutarate synthase): 27, 8
- methylglyoxal degradation III: 27, 3
- 1,3-propanediol biosynthesis (engineered): 26, 5
- TCA cycle IV (2-oxoglutarate decarboxylase): 25, 6
- L-isoleucine biosynthesis I (from threonine): 24, 5
- Calvin-Benson-Bassham cycle: 24, 5
- pyrimidine deoxyribonucleotides de novo biosynthesis I: 23, 5
- heterolactic fermentation: 23, 11
- L-isoleucine biosynthesis III: 22, 5
- pyrimidine deoxyribonucleotides de novo biosynthesis II: 22, 4
- gluconeogenesis I: 22, 12
- L-valine biosynthesis: 21, 4
- glycogen degradation I: 21, 4
- pyrimidine deoxyribonucleotides de novo biosynthesis III: 21, 4
- FOLATE-SYN-GS1: 21, 5
- tRNA charging: 21, 21
- reductive TCA cycle II: 20, 6
- L-methionine biosynthesis I: 20, 8
- L-isoleucine biosynthesis II: 19, 9
- pyruvate fermentation to isobutanol (engineered): 19, 7
- TCA cycle VIII (Chlamydia): 19, 11
- L-tyrosine degradation V (Stickland reaction): 19, 4
- pentose phosphate pathway (non-oxidative branch) II: 19, 4
- L-phenylalanine degradation VI (Stickland reaction): 18, 4
- phenylethylamine degradation I: 18, 2
- L-tryptophan degradation VI (via tryptamine): 18, 2
- aromatic biogenic amine degradation (bacteria): 18, 2
- TYR-DEG-4HPAC: 18, 2
- pyrimidine deoxyribonucleotides dephosphorylation: 17, 2
- phosphatidylethanolamine biosynthesis I: 17, 1
- PWY-8017-2: 16, 4
- L-tryptophan degradation IV (via indole-3-lactate): 16, 4
- N10-formyl-tetrahydrofolate biosynthesis: 16, 6
- L-isoleucine biosynthesis IV: 15, 4
- tunicamycin biosynthesis: 15, 2
- (S)-lactate fermentation to propanoate, acetate and hydrogen: 15, 9
- Entner-Doudoroff pathway III (semi-phosphorylative): 14, 7
- L-phenylalanine biosynthesis I: 14, 4
- glycogen degradation II: 14, 3
- methylerythritol phosphate pathway I: 14, 6
- methylerythritol phosphate pathway II: 14, 6
- peptidoglycan recycling I: 13, 11
- 2-oxoglutarate decarboxylation to succinyl-CoA: 13, 5
- pyruvate fermentation to propanoate I: 13, 7
- incomplete reductive TCA cycle: 13, 5
- PWY-8086-GS: 13, 8
- L-phenylalanine degradation II (anaerobic): 13, 4
- L-tyrosine biosynthesis I: 13, 4
- pentose phosphate pathway (non-oxidative branch): 13, 1
- fatty acid biosynthesis initiation I: 13, 4
- L-tyrosine degradation II: 12, 3
- 4-hydroxyphenylpyruvate biosynthesis: 12, 3
- L-tyrosine degradation IV (to 4-methylphenol): 12, 3
- L-tyrosine degradation I: 12, 3
- pyrimidine deoxyribonucleotides biosynthesis from CTP: 11, 6
- D-galactose degradation I (Leloir pathway): 11, 3
- UMP biosynthesis I: 11, 7
- PEPTIDOGLYCANSYN-PWY2: 11, 8
- UDP-N-acetylmuramoyl-pentapeptide biosynthesis II (lysine-containing): 11, 7
- starch biosynthesis: 11, 3
- L-leucine biosynthesis: 11, 4
- pentose phosphate pathway (partial): 11, 1
- L-histidine biosynthesis: 11, 8
- ethylmalonyl-CoA pathway: 11, 3
- pyruvate fermentation to (R)-acetoin I: 10, 3
- glycine cleavage: 10, 6
- L-arginine biosynthesis II (acetyl cycle): 10, 10
- pyridoxal 5'-phosphate biosynthesis I: 10, 5
- formaldehyde assimilation I (serine pathway): 10, 8
- indole-3-acetate biosynthesis VI (bacteria): 10, 4
- tetrahydrofolate biosynthesis: 10, 3
- 4-oxopentanoate degradation: 10, 1
- di-trans,poly-cis-undecaprenyl phosphate biosynthesis: 10, 2
- NAD de novo biosynthesis I (from aspartate): 9, 4
- L-arginine biosynthesis I (via L-ornithine): 9, 10
- L-arginine degradation X (arginine monooxygenase pathway): 9, 2
- glyoxylate cycle: 9, 3
- UDP-N-acetylmuramoyl-pentapeptide biosynthesis I (meso-diaminopimelate containing): 9, 7
- sucrose degradation II (sucrose synthase): 9, 2
- sucrose degradation IV (sucrose phosphorylase): 9, 2
- folate transformations I: 9, 5
- 3-methylbutanol biosynthesis (engineered): 9, 7
- (R)- and (S)-3-hydroxybutanoate biosynthesis (engineered): 9, 1
- PWY-8425: 9, 1
- polyhydroxybutanoate biosynthesis: 9, 1
- pyruvate fermentation to (S)-acetoin: 8, 3
- pyruvate decarboxylation to acetyl CoA: 8, 6
- chitin degradation II (Vibrio): 8, 8
- chitin degradation III (Serratia): 8, 8
- peptidoglycan recycling II: 8, 8
- pyrimidine deoxyribonucleotide phosphorylation: 8, 2
- L-proline degradation I: 8, 1
- ammonia assimilation cycle III: 8, 5
- L-arginine biosynthesis III (via N-acetyl-L-citrulline): 8, 9
- L-glutamate degradation II: 8, 4
- L-lysine biosynthesis III: 8, 6
- SO4ASSIM-PWY2: 8, 3
- UMP biosynthesis II: 8, 7
- UDP-N-acetylmuramoyl-pentapeptide biosynthesis III (meso-diaminopimelate containing): 8, 6
- TRPSYN-PWY2: 8, 6
- pyruvate fermentation to butanol I: 8, 4
- succinate to cytochrome bd oxidase electron transfer: 8, 3
- pyruvate fermentation to (R)-acetoin II: 7, 2
- NAD salvage pathway II (PNC IV cycle): 7, 4
- NAD salvage pathway I (PNC VI cycle): 7, 4
- 2-oxoisovalerate decarboxylation to isobutanoyl-CoA: 7, 5
- purine nucleobases degradation II (anaerobic): 7, 2
- ethylene biosynthesis II (microbes): 7, 1
- L-asparagine biosynthesis III (tRNA-dependent): 7, 4
- indole-3-acetate biosynthesis III (bacteria): 7, 1
- indole-3-acetate biosynthesis IV (bacteria): 7, 1
- acrylonitrile degradation I: 7, 1
- L-aspartate degradation I: 7, 3
- L-aspartate biosynthesis: 7, 3
- sulfolactate degradation III: 7, 3
- (R)-cysteate degradation: 7, 3
- L-lysine biosynthesis I: 7, 6
- L-lysine biosynthesis VI: 7, 7
- PWY1ZNC-1: 7, 3
- UMP biosynthesis III: 7, 6
- L-tryptophan biosynthesis: 7, 6
- L-cysteine degradation II: 7, 6
- S-(6-hydroxy-4-methylhexan-4-yl)-L-cysteinylglycine degradation: 7, 6
- glucosylglycerol biosynthesis: 7, 2
- folate polyglutamylation: 7, 3
- dTDP-L-rhamnose biosynthesis: 7, 3
- glycogen biosynthesis I (from ADP-D-Glucose): 7, 2
- glycogen biosynthesis III (from alpha-maltose 1-phosphate): 7, 2
- L-leucine degradation I: 7, 2
- phosphopantothenate biosynthesis I: 7, 4
- D-arabinose degradation I: 7, 4
- aerobic respiration I (cytochrome c): 7, 1
- succinate to cytochrome bo oxidase electron transfer: 7, 1
- NADH to fumarate electron transfer: 7, 1
- hydrogen to fumarate electron transfer: 7, 1
- glycerol-3-phosphate to fumarate electron transfer: 7, 1
- succinate to chytochrome c oxidase via cytochrome c6: 7, 1
- succinate to cytochrome c oxidase via plastocyanin: 7, 1
- succinate to plastoquinol oxidase: 7, 1
- butanol and isobutanol biosynthesis (engineered): 6, 7
- tetrapyrrole biosynthesis I (from glutamate): 6, 5
- tetrapyrrole biosynthesis II (from glycine): 6, 3
- EXC-STARCH-N27: 6, 2
- NAD de novo biosynthesis IV (anaerobic): 6, 3
- NAD de novo biosynthesis III: 6, 3
- S-adenosyl-L-methionine cycle II: 6, 3
- L-arginine degradation I (arginase pathway): 6, 1
- L-alanine degradation I: 6, 4
- ansatrienin biosynthesis: 6, 4
- PWY-8072: 6, 4
- 6-hydroxymethyl-dihydropterin diphosphate biosynthesis I: 6, 1
- L-lysine biosynthesis II: 6, 5
- L-lysine degradation V: 6, 6
- L-ornithine degradation II (Stickland reaction): 6, 5
- L-cysteine biosynthesis I: 6, 5
- photorespiration II: 6, 4
- ethylene glycol biosynthesis (engineered): 6, 4
- L-cysteine biosynthesis III (from L-homocysteine): 6, 6
- 3-hydroxypropanoate cycle: 6, 2
- IMPSYN-HIGH-HCO3: 6, 4
- inosine-5'-phosphate biosynthesis I: 6, 4
- L-isoleucine degradation I: 6, 1
- L-valine degradation I: 6, 1
- lactose degradation III: 6, 6
- LNT-DEGRADATION: 6, 6
- guanosine ribonucleotides de novo biosynthesis: 6, 3
- N-acetylneuraminate and N-acetylmannosamine degradation II: 6, 2
- acyl-[acyl-carrier protein] thioesterase pathway: 6, 4
- palmitoleate biosynthesis II (plants and bacteria): 6, 4
- bacterial bioluminescence: 6, 4
- mycobacterial sulfolipid biosynthesis: 6, 4
- NAD biosynthesis from 2-amino-3-carboxymuconate semialdehyde: 5, 2
- urea cycle: 5, 6
- UTP and CTP de novo biosynthesis: 5, 2
- L-glutamate degradation V (via hydroxyglutarate): 5, 2
- L-glutamate degradation XI (reductive Stickland reaction): 5, 2
- L-glutamate biosynthesis I: 5, 3
- ammonia assimilation cycle II: 5, 4
- glutaminyl-tRNAgln biosynthesis via transamidation: 5, 2
- pyridoxal 5'-phosphate salvage I: 5, 1
- erythro-tetrahydrobiopterin biosynthesis I: 5, 1
- preQ0 biosynthesis: 5, 1
- threo-tetrahydrobiopterin biosynthesis: 5, 1
- 6-hydroxymethyl-dihydropterin diphosphate biosynthesis IV (Plasmodium): 5, 1
- tetrahydromonapterin biosynthesis: 5, 1
- assimilatory sulfate reduction III: 5, 4
- ARGSYN-SUCC-PWY: 5, 6
- L-arginine biosynthesis IV (archaebacteria): 5, 6
- vancomycin resistance II: 5, 4
- staphyloferrin A biosynthesis: 5, 4
- staphylopine biosynthesis: 5, 4
- PWY-8140: 5, 4
- L-cysteine biosynthesis VII (from S-sulfo-L-cysteine): 5, 3
- L-methionine degradation II: 5, 6
- L-phenylalanine biosynthesis II: 5, 4
- erythritol biosynthesis I: 5, 3
- GDP-mannose biosynthesis: 5, 2
- sucrose degradation III (sucrose invertase): 5, 2
- uracil degradation I (reductive): 5, 1
- thymine degradation: 5, 1
- reductive glycine pathway of autotrophic CO2 fixation: 5, 3
- glucose and glucose-1-phosphate degradation: 5, 1
- GDP-glucose biosynthesis: 5, 1
- streptomycin biosynthesis: 5, 1
- UDP-alpha-D-glucose biosynthesis I: 5, 1
- CDP-6-deoxy-D-gulose biosynthesis: 5, 1
- NAD phosphorylation and dephosphorylation: 5, 1
- diethylphosphate degradation: 5, 1
- sedoheptulose bisphosphate bypass: 5, 3
- L-threonine degradation III (to methylglyoxal): 5, 3
- ADP-L-glycero-beta-D-manno-heptose biosynthesis: 5, 3
- thiazole component of thiamine diphosphate biosynthesis I: 5, 5
- THIAZOLE-SYN-GS1: 5, 5
- mycobactin biosynthesis: 5, 3
- peptidoglycan maturation (meso-diaminopimelate containing): 5, 4
- superoxide radicals degradation: 4, 1
- PWY2: 4, 1
- UTP and CTP dephosphorylation I: 4, 4
- purine deoxyribonucleosides salvage: 4, 1
- L-methionine degradation I (to L-homocysteine): 4, 2
- S-adenosyl-L-methionine salvage I: 4, 2
- PWY-6151-GS: 4, 2
- methylgallate degradation: 4, 2
- protocatechuate degradation I (meta-cleavage pathway): 4, 2
- glycine betaine degradation I: 4, 1
- L-threonine degradation I: 4, 2
- glycine betaine degradation III: 4, 1
- L-aspartate degradation II (aerobic): 4, 3
- L-aspartate degradation III (anaerobic): 4, 3
- L-asparagine degradation I: 4, 1
- L-glutamine degradation I: 4, 1
- L-ornithine biosynthesis I: 4, 5
- L-lysine biosynthesis V: 4, 5
- itaconate degradation: 4, 2
- L-homoserine biosynthesis: 4, 3
- THRBIOSYN-GS: 4, 3
- sulfate activation for sulfonation: 4, 2
- assimilatory sulfate reduction II: 4, 4
- dimethyl sulfide biosynthesis from methionine: 4, 6
- N-acetylglucosamine degradation I: 4, 2
- chitin derivatives degradation: 4, 2
- 1,5-anhydrofructose degradation: 4, 1
- sucrose biosynthesis III: 4, 1
- formaldehyde oxidation I: 4, 1
- UDP-N-acetyl-D-glucosamine biosynthesis I: 4, 1
- propanoyl CoA degradation I: 4, 2
- conversion of succinate to propanoate: 4, 5
- GDP-L-fucose biosynthesis I (from GDP-D-mannose): 4, 2
- L-valine degradation II: 4, 3
- L-alanine biosynthesis I: 4, 1
- bisabolene biosynthesis (engineered): 4, 1
- CMP-3-deoxy-D-manno-octulosonate biosynthesis: 4, 3
- tetrahydrofolate biosynthesis II: 4, 2
- dTDP-N-acetylthomosamine biosynthesis: 4, 4
- L-proline biosynthesis I: 4, 2
- 2-carboxy-1,4-naphthoquinol biosynthesis: 4, 2
- lipid IVA biosynthesis: 4, 4
- lipid IVA biosynthesis (P. putida): 4, 4
- lipid IVA biosynthesis (P. gingivalis): 4, 4
- lipid IVA biosynthesis (generic): 4, 4
- lipid IVA biosynthesis (Vibrio cholerae serogroup O1 El Tor): 4, 4
- lipid IVA biosynthesis (H. pylori): 4, 4
- adenosylcobinamide-GDP biosynthesis from cobyrinate a,c-diamide: 4, 3
- thiazole component of thiamine diphosphate biosynthesis II: 4, 4
- heptadecane biosynthesis: 4, 1
- alkane biosynthesis I: 4, 1
- beta-D-glucuronide and D-glucuronate degradation: 4, 3
- oleandomycin activation/inactivation: 3, 3
- UTP and CTP dephosphorylation II: 3, 2
- ATP biosynthesis: 3, 1
- CMP phosphorylation: 3, 1
- pyruvate fermentation to ethanol I: 3, 4
- reductive monocarboxylic acid cycle: 3, 1
- tetracenomycin C biosynthesis: 3, 3
- curacin A biosynthesis: 3, 3
- L-glutamine biosynthesis I: 3, 2
- L-glutamate degradation IX (via 4-aminobutanoate): 3, 1
- mycolyl-arabinogalactan-peptidoglycan complex biosynthesis: 3, 1
- UDP-alpha-D-galactose biosynthesis: 3, 1
- L-threonine degradation II: 3, 2
- ectoine biosynthesis: 3, 3
- norspermidine biosynthesis: 3, 3
- dipicolinate biosynthesis: 3, 3
- selenate reduction: 3, 3
- L-arginine degradation IV (arginine decarboxylase/agmatine deiminase pathway): 3, 3
- putrescine biosynthesis II: 3, 3
- L-homocysteine biosynthesis: 3, 4
- S-methyl-5-thio-alpha-D-ribose 1-phosphate degradation II: 3, 4
- S-methyl-5-thio-alpha-D-ribose 1-phosphate degradation III: 3, 4
- D-xylose degradation IV: 3, 1
- 2-amino-3-hydroxycyclopent-2-enone biosynthesis: 3, 1
- reductive acetyl coenzyme A pathway I (homoacetogenic bacteria): 3, 2
- LWP-GS: 3, 2
- formate assimilation into 5,10-methylenetetrahydrofolate: 3, 2
- phosphate acquisition: 3, 1
- pyrimidine ribonucleosides salvage III: 3, 1
- adenosine ribonucleotides de novo biosynthesis: 3, 2
- L-isoleucine biosynthesis V: 3, 0
- L-leucine degradation IV (Stickland reaction): 3, 0
- L-valine degradation III (oxidative Stickland reaction): 3, 0
- PWY-8184: 3, 0
- L-leucine degradation V (oxidative Stickland reaction): 3, 0
- mono-trans, poly-cis decaprenyl phosphate biosynthesis: 3, 1
- PWY-8187: 3, 2
- CMP-8-amino-3,8-dideoxy-D-manno-octulosonate biosynthesis: 3, 2
- D-arabinose degradation II: 3, 1
- L-tyrosine biosynthesis II: 3, 4
- L-tyrosine biosynthesis III: 3, 4
- N-acetylneuraminate and N-acetylmannosamine degradation I: 3, 1
- L-arginine degradation IX (arginine:pyruvate transaminase pathway): 3, 2
- Entner-Doudoroff shunt: 3, 2
- N-acetyl-D-galactosamine degradation: 3, 3
- D-galactosamine and N-acetyl-D-galactosamine degradation: 3, 3
- fucose degradation: 3, 4
- dTDP-D-desosamine biosynthesis: 3, 2
- dTDP-N-acetylviosamine biosynthesis: 3, 2
- biotin biosynthesis from 8-amino-7-oxononanoate I: 3, 3
- siroheme biosynthesis: 3, 1
- factor 430 biosynthesis: 3, 1
- cob(II)yrinate a,c-diamide biosynthesis II (late cobalt incorporation): 3, 1
- cob(II)yrinate a,c-diamide biosynthesis I (early cobalt insertion): 3, 1
- 2FLHYD: 3, 4
- lipid IVA biosynthesis (2,3-diamino-2,3-dideoxy-D-glucopyranose-containing): 3, 3
- adenosylcobinamideGDP salvage from cobinamide II: 3, 2
- thioredoxin pathway: 3, 1
- mupirocin biosynthesis: 3, 3
- glutathione-glutaredoxin redox reactions: 3, 0
- PPI-HYD: 2, 2
- (aminomethyl)phosphonate degradation: 2, 2
- glyphosate degradation III: 2, 2
- pyruvate fermentation to ethanol II: 2, 5
- pyruvate fermentation to acetoin III: 2, 3
- NA-F0F1ATPSYN: 2, 1
- PI-ABC-TRANS: 2, 4
- arsenate detoxification I: 2, 4
- NAD salvage pathway III (to nicotinamide riboside): 2, 2
- polyphosphate metabolism: 2, 1
- NAD biosynthesis III (from nicotinamide): 2, 0
- NAD salvage pathway IV (from nicotinamide riboside): 2, 0
- S-adenosyl-L-methionine biosynthesis: 2, 1
- L-carnitine degradation III: 2, 2
- L-malate degradation II: 2, 2
- L-serine degradation: 2, 0
- L-alanine degradation II (to D-lactate): 2, 2
- L-glutamate biosynthesis II: 2, 2
- L-glutamate degradation X: 2, 2
- teichuronic acid biosynthesis (B. subtilis 168): 2, 2
- adipate biosynthesis: 2, 2
- adipate degradation: 2, 2
- 6-hydroxymethyl-dihydropterin diphosphate biosynthesis III (Chlamydia): 2, 1
- flavin biosynthesis I (bacteria and plants): 2, 1
- spermidine biosynthesis II: 2, 2
- PWY-6559-2: 2, 2
- grixazone biosynthesis: 2, 2
- L-methionine biosynthesis IV: 2, 2
- platensimycin biosynthesis: 2, 2
- cremeomycin biosynthesis: 2, 2
- dissimilatory sulfate reduction I (to hydrogen sufide)): 2, 2
- sulfite oxidation III: 2, 2
- L-tryptophan degradation II (via pyruvate): 2, 1
- glycine biosynthesis IV: 2, 0
- L-threonine degradation IV: 2, 0
- crotonyl-CoA/ethylmalonyl-CoA/hydroxybutyryl-CoA cycle (engineered): 2, 1
- CDP-diacylglycerol biosynthesis I: 2, 1
- CDP-diacylglycerol biosynthesis III: 2, 1
- CDP-diacylglycerol biosynthesis II: 2, 1
- beta-alanine degradation II: 2, 1
- beta-alanine biosynthesis II: 2, 1
- 2-methylcitrate cycle II: 2, 2
- 2-methylcitrate cycle I: 2, 2
- glycine biosynthesis I: 2, 1
- 4-hydroxy-2(1H)-quinolone biosynthesis: 2, 1
- pyruvate fermentation to ethanol III: 2, 3
- PRPP biosynthesis: 2, 1
- RIB5PISOM-RXN-PWY: 2, 0
- 2'-deoxy-alpha-D-ribose 1-phosphate degradation: 2, 1
- purine ribonucleosides degradation: 2, 1
- GAPDHSYNEC-RXN-PWY: 2, 1
- pyrimidine ribonucleosides salvage II: 2, 1
- mevalonate pathway II (archaea): 2, 0
- isoprene biosynthesis II (engineered): 2, 0
- mevalonate pathway I: 2, 0
- inosine 5'-phosphate degradation: 2, 1
- formaldehyde oxidation VII (THF pathway): 2, 1
- ethylene glycol degradation: 2, 0
- lactate biosynthesis (archaea): 2, 2
- trans, trans-farnesyl diphosphate biosynthesis: 2, 1
- chorismate biosynthesis from 3-dehydroquinate: 2, 2
- 4-aminobenzoate biosynthesis: 2, 3
- 3-dehydroquinate biosynthesis I: 2, 2
- heparin degradation: 2, 3
- heparan sulfate degradation: 2, 3
- pyrimidine deoxyribonucleosides salvage: 2, 1
- thiamine salvage IV (yeast): 2, 2
- PWY-8440: 2, 3
- dTDP-D-forosamine biosynthesis: 2, 2
- dTDP-3-acetamido-alpha-D-fucose biosynthesis: 2, 2
- dTDP-D-olivose, dTDP-D-oliose and dTDP-D-mycarose biosynthesis: 2, 2
- dTDP-L-olivose biosynthesis: 2, 2
- dTDP-L-mycarose biosynthesis: 2, 2
- dTDP-L-megosamine biosynthesis: 2, 2
- dTDP-4-O-demethyl-beta-L-noviose biosynthesis: 2, 2
- dTDP-D-beta-fucofuranose biosynthesis: 2, 2
- dTDP-3-acetamido-3,6-dideoxy-alpha-D-glucose biosynthesis: 2, 2
- dTDP-6-deoxy-alpha-D-allose biosynthesis: 2, 2
- dTDP-alpha-D-mycaminose biosynthesis: 2, 2
- dTDP-beta-L-4-epi-vancosamine biosynthesis: 2, 2
- dTDP-beta-L-digitoxose biosynthesis: 2, 2
- dTDP-D-ravidosamine and dTDP-4-acetyl-D-ravidosamine biosynthesis: 2, 2
- dTDP-L-daunosamine biosynthesis: 2, 2
- dTDP-sibirosamine biosynthesis: 2, 2
- 1,2-propanediol biosynthesis from lactate (engineered): 2, 3
- biotin biosynthesis from 8-amino-7-oxononanoate II: 2, 2
- biotin biosynthesis from 8-amino-7-oxononanoate III: 2, 2
- L-arginine degradation VI (arginase 2 pathway): 2, 1
- indolmycin biosynthesis: 2, 1
- anthranilate degradation II (aerobic): 2, 1
- 5-aminoimidazole ribonucleotide biosynthesis I: 2, 2
- 5-aminoimidazole ribonucleotide biosynthesis II: 2, 2
- adenosylcobalamin biosynthesis from adenosylcobinamide-GDP I: 2, 1
- adeninyl adenosylcobamide biosynthesis from adenosylcobinamide-GDP: 2, 1
- 2-methyladeninyl adenosylcobamide biosynthesis from adenosylcobinamide-GDP: 2, 1
- 5-methoxy-6-methylbenzimidazolyl adenosylcobamide biosynthesis from adenosylcobinamide-GDP: 2, 1
- 5-methoxybenzimidazolyl adenosylcobamide biosynthesis from adenosylcobinamide-GDP: 2, 1
- 5-methylbenzimidazolyl adenosylcobamide biosynthesis from adenosylcobinamide-GDP: 2, 1
- 5-hydroxybenzimidazolyl adenosylcobamide biosynthesis from adenosylcobinamide-GDP: 2, 1
- benzimidazolyl adenosylcobamide biosynthesis from adenosylcobinamide-GDP: 2, 1
- (5R)-carbapenem carboxylate biosynthesis: 2, 1
- proline to cytochrome bo oxidase electron transfer: 2, 1
- benzoyl-CoA degradation III (anaerobic): 2, 2
- glyoxylate assimilation: 2, 0
- candicidin biosynthesis: 2, 0
- biotin-carboxyl carrier protein assembly: 2, 0
- lactate fermentation to acetate, CO2 and hydrogen (Desulfovibrionales): 2, 2
- 4-amino-2-methyl-5-diphosphomethylpyrimidine biosynthesis: 2, 1
- pyruvate to cytochrome bd oxidase electron transfer: 2, 3
- molybdopterin biosynthesis: 2, 2
- [2Fe-2S] iron-sulfur cluster biosynthesis: 2, 2
- tRNA-uridine 2-thiolation and selenation (bacteria): 2, 2
- bis(guanylyl molybdopterin) cofactor sulfurylation: 2, 2
- cytidylyl molybdenum cofactor sulfurylation: 2, 2
- L-alanine biosynthesis III: 2, 2
- glycolate and glyoxylate degradation I: 1, 1
- dipyrromethane cofactor biosynthesis: 1, 0
- arsenate detoxification III (mycothiol): 1, 1
- poly(ribitol phosphate) wall teichoic acid biosynthesis I (B. subtilis): 1, 1
- poly(ribitol phosphate) wall teichoic acid biosynthesis II (S. aureus): 1, 1
- poly(3-O-beta-D-glucopyranosyl-N-acetylgalactosamine 1-phosphate) wall teichoic acid biosynthesis: 1, 1
- arsenate detoxification II: 1, 1
- molybdenum cofactor biosynthesis: 1, 1
- roxarsone degradation I: 1, 1
- PWY-8421: 1, 1
- PWY-8422: 1, 1
- PWY-8423: 1, 1
- PWY2B4Q-9: 1, 1
- poly(glycerol phosphate) wall teichoic acid biosynthesis: 1, 1
- guadinomine B biosynthesis: 1, 2
- pyruvate fermentation to acetate II: 1, 1
- L-glutamate degradation I: 1, 1
- 4-aminobutanoate degradation V: 1, 1
- ethene biosynthesis IV (engineered): 1, 1
- L-glutamine degradation II: 1, 2
- L-glutamate biosynthesis III: 1, 2
- coenzyme B biosynthesis: 1, 1
- FeMo cofactor biosynthesis: 1, 1
- oxalate degradation IV: 1, 2
- UDP-alpha-D-glucuronate biosynthesis (from UDP-glucose): 1, 1
- glycine biosynthesis III: 1, 4
- UDP-N-acetyl-D-galactosamine biosynthesis I: 1, 1
- toxoflavin biosynthesis: 1, 1
- PWY-8402: 1, 1
- beta-alanine biosynthesis III: 1, 1
- PWY-8419: 1, 1
- putrescine biosynthesis I: 1, 1
- spermidine biosynthesis III: 1, 1
- arginine dependent acid resistance: 1, 1
- L-arginine degradation III (arginine decarboxylase/agmatinase pathway): 1, 1
- D-cycloserine biosynthesis: 1, 1
- L-homophenylalanine biosynthesis: 1, 3
- vancomycin resistance I: 1, 1
- PWY-8274: 1, 1
- jadomycin biosynthesis: 1, 1
- thiosulfate oxidation I (to tetrathionate): 1, 1
- alginate biosynthesis II (bacterial): 1, 1
- GDP-D-rhamnose biosynthesis: 1, 1
- GDP-6-deoxy-D-talose biosynthesis: 1, 1
- GDP-D-perosamine biosynthesis: 1, 1
- GDP-L-colitose biosynthesis: 1, 1
- GDP-mycosamine biosynthesis: 1, 1
- PWY-8225: 1, 1
- GDP-N-formyl-alpha-D-perosamine biosynthesis: 1, 1
- L-cysteine degradation III: 1, 3
- pyrimidine nucleobases salvage I: 1, 1
- ethanol degradation I: 1, 3
- acetylene degradation: 1, 3
- L-tryptophan degradation V (side chain pathway): 1, 3
- cytidine-5'-diphosphate-glycerol biosynthesis: 1, 3
- (S)-propane-1,2-diol degradation: 1, 3
- ethanolamine utilization: 1, 3
- ethanol degradation II: 1, 3
- aldoxime degradation: 1, 1
- ARGDEGRAD-PWY2: 1, 1
- L-citrulline degradation: 1, 1
- L-rhamnose degradation II: 1, 0
- L-lactaldehyde degradation (aerobic): 1, 0
- aminopropanol phosphate biosynthesis II: 1, 1
- UDP-beta-L-arabinose biosynthesis I (from UDP-alpha-D-xylose): 1, 1
- L-serine biosynthesis I: 1, 1
- purine nucleobases degradation I (anaerobic): 1, 1
- tetrahydrofolate salvage from 5,10-methenyltetrahydrofolate: 1, 1
- geranyl diphosphate biosynthesis: 1, 1
- taurine biosynthesis I: 1, 1
- taurine degradation III: 1, 1
- vitamin B6 degradation: 1, 1
- salinosporamide A biosynthesis: 1, 1
- bacilysin biosynthesis: 1, 1
- chloramphenicol biosynthesis: 1, 2
- beta-(1,4)-mannan degradation: 1, 1
- beta-1,4-D-mannosyl-N-acetyl-D-glucosamine degradation: 1, 1
- L-arginine degradation VIII (arginine oxidase pathway): 1, 0
- L-arginine degradation XI: 1, 0
- geranylgeranyl diphosphate biosynthesis: 1, 1
- thiamine diphosphate biosynthesis III (Staphylococcus): 1, 1
- D-xylose degradation V: 1, 1
- D-xylose degradation VI: 1, 1
- L-arabinose degradation III: 1, 1
- L-arabinose degradation V: 1, 1
- phenylmercury acetate degradation: 1, 1
- D-galactonate degradation: 1, 1
- coenzyme A biosynthesis I (prokaryotic): 1, 1
- 8-amino-7-oxononanoate biosynthesis III: 1, 2
- 8-amino-7-oxononanoate biosynthesis II: 1, 2
- galactitol degradation: 1, 2
- lactose and galactose degradation I: 1, 2
- fructose degradation: 1, 2
- tetrahydromethanopterin biosynthesis: 1, 0
- pyruvate fermentation to butanol II (engineered): 1, 1
- 2,5-xylenol and 3,5-xylenol degradation: 1, 2
- L-arginine degradation II (AST pathway): 1, 1
- D-phenylglycine degradation: 1, 1
- lactose degradation II: 1, 6
- adenosylcobinamide-GDP salvage from cobinamide I: 1, 1
- adenosylcobinamide-GDP salvage from assorted adenosylcobamides: 1, 1
- 4-aminobenzoate biosynthesis II: 1, 1
- PYR-TO-BUT-NADPH: 1, 1
- GDP-D-glycero-alpha-D-manno-heptose biosynthesis: 1, 1
- aminopropanol phosphate biosynthesis I: 1, 1
- pyoverdine I biosynthesis: 1, 1
- rhizobactin 1021 biosynthesis: 1, 1
- ectoine degradation: 1, 1
- baumannoferrin biosynthesis: 1, 1
- bryostatin biosynthesis: 1, 2
- pederin biosynthesis: 1, 2
- PWY-8438: 1, 2
- arsenate detoxification III: 1, 2
- L-glutamate biosynthesis V: 1, 1
- pyruvate fermentation to butanoate: 1, 0
- pyruvate fermentation to acetone: 1, 0
- pyruvate fermentation to hexanol (engineered): 1, 0
- isopropanol biosynthesis (engineered): 1, 0
- PWY-8189: 1, 0
- PWY-8275: 1, 0
- PYR-ACCOA-FROX: 1, 0
- very long chain fatty acid biosynthesis I: 1, 1
- L-selenocysteine biosynthesis I (bacteria): 1, 1
- queuosine biosynthesis: 1, 1
- queuosine biosynthesis II (queuine salvage): 1, 1
- queuosine biosynthesis III (queuosine salvage): 1, 1
- creatinine degradation III: 1, 1
- malonate degradation I (biotin-independent): 1, 0
- pyruvate to cytochrome bo oxidase electron transfer: 1, 1
- acetoin degradation: 1, 1
- L-malate degradation I: 1, 1
- cis-genanyl-CoA degradation: 1, 1
- NADH to cytochrome bd oxidase electron transfer I: 1, 2
- NADH to cytochrome bd oxidase electron transfer II: 1, 2
- phenazine-1-carboxylate biosynthesis: 1, 1
- validamycin biosynthesis: 1, 1
- L-rhamnose degradation III: 1, 1
- 2-methylpropene degradation: 1, 1
- methyl tert-butyl ether degradation: 1, 1
- D-threitol degradation: 1, 1
- L-threitol degradation: 1, 1
- erythritol degradation II: 1, 1
- erythritol degradation I: 1, 1
- D-apionate degradation II (RLP decarboxylase): 1, 1
- D-apionate degradation I (xylose isomerase family decarboxylase): 1, 1
- diazepinomicin biosynthesis: 1, 1
- L-ascorbate biosynthesis VI (engineered pathway): 1, 1
- putrescine degradation V: 1, 1
- D-galacturonate degradation I: 1, 1
- 4-deoxy-L-threo-hex-4-enopyranuronate degradation: 1, 1
- D-fructuronate degradation: 1, 1
- D-glucosaminate degradation: 1, 1
- 3,6-anhydro-alpha-L-galactopyranose degradation: 1, 1
- acetate formation from acetyl-CoA (succinate): 1, 1
- succinate fermentation to butanoate: 1, 1
- 5,6-dimethylbenzimidazole biosynthesis II (anaerobic): 1, 1
- PWY-8095: 1, 1
- PWY-8096: 1, 1
- PWY-8097: 1, 1
- PWY-8431: 1, 0
- D-serine degradation: 1, 0

Biomass reaction Bacterial Gram-negative biomass reaction: 34.9229 H2O + 0.00338811 TPP + 40.1655 ATP + 0.00338811 NAD + 0.00338811 FAD + 0.145888 L-Methionine + 0.00338811 S-Adenosyl-L-methionine + 0.00338811 CoA + 0.00338811 NADP + 0.204842 L-Serine + 0.249808 L-Glutamate + 0.249808 L-Glutamine + 0.00338811 Pyridoxal phosphate + 0.228824 L-Aspartate + 0.487625 L-Alanine + 0.581552 Glycine + 0.203372 GTP + 0.325749 L-Lysine + 0.228824 L-Asparagine + 0.00729445 Sulfate + 0.280784 L-Arginine + 0.136423 UTP + 0.126318 CTP + 0.0539585 L-Tryptophan + 0.175865 L-Phenylalanine + 0.130899 L-Tyrosine + 0.240815 L-Threonine + 0.0869331 L-Cysteine + 0.00338811 Tetrahydrofolate + 0.00338811 10-Formyltetrahydrofolate + 0.00338811 5-Methyltetrahydrofolate + 0.427671 L-Leucine + 0.0246833 dATP + 0.00338811 Putrescine + 0.0899308 L-Histidine + 0.401691 L-Valine + 0.0254861 dCTP + 0.0254861 dGTP + 0.275788 L-Isoleucine + 0.0246833 TTP + 0.013799 Bactoprenyl diphosphate + 0.00338811 GSH + 0.00729445 Mn2+ + 0.00729445 Zn2+ + 0.00729445 Co2+ + 0.00729445 fe3 + 0.00338811 ACP + 0.00729445 Ca2+ + 0.00729445 Cu2+ + 0.00729445 Fe2+ + 0.209839 L-Proline + 0.00338811 Menaquinone 8 + 0.00338811 2-Demethylmenaquinone 8 + 0.00729445 K+ + 0.00729445 Mg + 0.0104044 phosphatidylethanolamine dioctadecanoyl + 0.0104044 Diisoheptadecanoylphosphatidylethanolamine + 0.0104044 Dianteisoheptadecanoylphosphatidylethanolamine + 0.00729445 Cl- + 0.00338811 Spermidine + 0.00338811 Riboflavin + 0.00338811 Heme + 0.00338811 Calomide + 0.00338811 Siroheme + 0.0104044 Phosphatidylglycerol dioctadecanoyl + 0.0104044 Stearoylcardiolipin (B. subtilis) + 0.0104044 Diisoheptadecanoylphosphatidylglycerol + 0.0104044 Isoheptadecanoylcardiolipin (B. subtilis) + 0.0104044 Dianteisoheptadecanoylphosphatidylglycerol + 0.0104044 Anteisoheptadecanoylcardiolipin (B. subtilis) + 0.013799 core oligosaccharide lipid A + 0.013799 Peptidoglycan polymer (n subunits) => 0.731928 PPi + 39.9927 Phosphate + 40 H+ + 40 ADP + 0.00338811 Dimethylbenzimidazole + 0.00338811 apo-ACP + 0.00338811 Cobinamide + 0.013799 Peptidoglycan polymer (n-1 subunits) + Biomass